One subsystem of 2702.452 (emmamglass/bacterialvaginosis_interactions), a genome-scale metabolic model of Gardnerella vaginalis: 3 reactions and 6 genes.
The model file names no subsystems; reactions are grouped by the subsystem or pathway that their identifiers have in BiGG, VMH, KEGG or MetaCyc, so a group may be only a fragment of its pathway.
Gene identifiers with a prefix, such as pacd:EGX94_09825, appear to be sequence matches in KEGG and can belong to other species.

1. Udp-N-Acetylmuramoyl-L-Alanyl-D-Glutamate:(L)-Meso-2,6-Diaminoheptanedioate Gamma-Ligase (Adp-Forming), EC 6.3.2.13
   meso-2,6-Diaminopimelate + ATP + UDP-N-acetylmuramoyl-L-alanyl-D-glutamate -> UDP-N-acetylmuramoyl-L-alanyl-D-gamma-glutamyl-meso-2-6-diaminopimelate + ADP + Phosphate + H+  (cytosol)
   Genes: pacd:EGX94_09825 or smur:BWP33_05770 or blo:BL1356

2. UDP-N-acetylmuramoyl-L-alanyl-D-glutamyl-meso-2,6-diaminopimeloyl-D-alanyl-D-alanine synthetase, EC 6.3.2.10, 6.3.2.15
   ATP + Ala-Ala + UDP-N-acetylmuramoyl-L-alanyl-D-gamma-glutamyl-meso-2-6-diaminopimelate <-> UDP-N-acetylmuramoyl-L-alanyl-D-glutamyl-6-carboxy-L-lysyl-D-alanyl- D-alanine + ADP + Phosphate + H+  (cytosol)
   Genes: gvh:HMPREF9231_1087 or slac:SKTS_14590

3. N-Succinyl-LL-2,6-diaminoheptanedioate amidohydrolase, EC 3.5.1.18
   N-Succinyl-L-2,6-diaminopimelate + H2O <-> LL-2,6-Diaminopimelate + Succinate  (cytosol)
   Genes: sgo:SGO_0459

Genes: pacd:EGX94_09825, smur:BWP33_05770, blo:BL1356, sgo:SGO_0459, gvh:HMPREF9231_1087, slac:SKTS_14590

Subsystem: Lysine biosynthesis